Inositol phosphate metabolism in an organism or community that the file does not name
Subsystem of iAB965_mfa_version (AJBones/PhD-Models), a genome-scale metabolic model of an organism or community that the file does not name. It holds 4 reactions and 3 genes.

- ATP + 2-Deoxy-5-keto-D-gluconic acid → ADP + 2-Deoxy-5-keto-D-gluconic acid 6-phosphate + 2 H+ in the cytoplasm. ATP:5-dehydro-2-deoxy-D-gluconate 6-phosphotransferase, encoded by gp_Cbei___FOUR____FIVE____FIVE____ZERO__.
- 2-Deoxy-5-keto-D-gluconic acid 6-phosphate → Dihydroxyacetone phosphate + 2 H+ + Malonate semialdehyde in the cytoplasm. 5-dehydro-2-deoxyphosphogluconate aldolase, encoded by gp_Cbei___FOUR____FIVE____FIVE____ONE__.
- 2-Inosose + 3 H+ ⇌ 3D-(3,5/4)-Trihydroxycyclohexane-1,2-dione + H2O in the cytoplasm. inosose dehydratase, encoded by gp_Cbei___FOUR____FIVE____FOUR____SIX__.
- 2-Inosose + 4 H+ ⇌ D-2,3-Diketo 4-deoxy-epi-inositol + H2O in the cytoplasm. inosose dehydratase, encoded by gp_Cbei___FOUR____FIVE____FOUR____SIX__.